One subsystem of bin77.mdl (vicru93/Community-scale-metabolic-modelling-in-AD), a genome-scale metabolic model of an organism or community that the file does not name: 3 reactions and 2 genes.
The model file names no subsystems; reactions are grouped by the subsystem or pathway that their identifiers have in BiGG, VMH, KEGG or MetaCyc, so a group may be only a fragment of its pathway.

reaction | equation | compartment | EC | gene rule | PMID
(S)-3-Hydroxybutanoyl-CoA:NAD+ oxidoreductase | NAD + (S)-3-Hydroxybutyryl-CoA <=> NADH + H+ + Acetoacetyl-CoA | cytosol | 1.1.1.211, 1.1.1.35 | bin77.fa_assembly.RAST.CDS.670 and bin77.fa_assembly.RAST.CDS.670_mRNA | -
(S)-3-Hydroxybutanoyl-CoA hydro-lyase | (S)-3-Hydroxybutyryl-CoA => H2O + Crotonyl-CoA | cytosol | 4.2.1.17, 4.2.1.-, 4.2.1.55 | bin77.fa_assembly.RAST.CDS.670 and bin77.fa_assembly.RAST.CDS.670_mRNA | -
Acetyl-CoA:acetyl-CoA C-acetyltransferase | 2 Acetyl-CoA => CoA + Acetoacetyl-CoA | cytosol | 2.3.1.9 | - | -

Subsystem: Fatty Acid Degradation